Glycine, serine, alanine, and threonine metabolism in Escherichia coli KTE205
Subsystem of AGORA2 Escherichia coli KTE205, a genome-scale metabolic model of Escherichia coli KTE205, version 2.01. It holds 23 reactions and 42 genes.

- L-aspartate + ATP → 4-Phospho-L-aspartate + ADP in the cytosol. aspartate kinase, irreversible, encoded by 1181751.3.4450.peg or 1181751.3.4541.peg or 1181751.3.5064.peg.
- L-Aspartate 4-semialdehyde + NADP+ + phosphate ⇌ 4-Phospho-L-aspartate + H+ + NADPH in the cytosol. aspartate-semialdehyde dehydrogenase (EC 1.2.1.11), encoded by 1181751.3.2498_2.peg or 1181751.3.3841_2.peg.
- Choline sulfate + H2O → Choline + H+ + sulfate in the cytosol. Choline sulfate sulfohydrolase (EC 3.1.6.6), encoded by A15K_RS05520.
- Choline + NAD+ → betaine aldehyde + H+ + NADH in the cytosol. choline dehydrogenase (EC 1.1.1.-, 1.1.1.1), encoded by A15K_RS23390 or (A15K_RS06005 or WP_001350789.1 or A15K_RS17775 or A15K_RS21845 or A15K_RS19010 or WP_001058819.1 or WP_000135343.1 or WP_001538461.1 or A15K_RS23325 or A15K_RS01790).
- betaine aldehyde + H2O + NAD+ → glycine betaine + 2 H+ + NADH in the cytosol. betaine-aldehyde dehydrogenase (EC 1.2.1.8), encoded by A15K_RS23385.
- betaine aldehyde + H2O + NADP+ → glycine betaine + 2 H+ + NADPH in the cytosol. betaine-aldehyde dehydrogenase (EC 1.2.1.8), encoded by A15K_RS23385.
- L-homoserine + NAD+ ⇌ L-Aspartate 4-semialdehyde + H+ + NADH in the cytosol. homoserine dehydrogenase (NADH) (EC 1.1.1.3), encoded by 1181751.3.4450_1.peg or 1181751.3.5064_1.peg.
- L-homoserine + NADP+ ⇌ L-Aspartate 4-semialdehyde + H+ + NADPH in the cytosol. homoserine dehydrogenase (NADPH) (EC 1.1.1.3), encoded by 1181751.3.4450.peg or 1181751.3.5064.peg.
- ATP + L-homoserine → ADP + H+ + O-phosphonato-L-homoserine(2-) in the cytosol. homoserine kinase (EC 2.7.1.39), encoded by 1181751.3.5065_6.peg.
- H2O + O-phosphonato-L-homoserine(2-) → phosphate + L-threonine in the cytosol. Threonine Synthase (EC 4.2.3.1), encoded by 1181751.3.5066.peg.
- L-threonine → Acetaldehyde + Glycine in the cytosol. Threonine aldolase, encoded by 1181751.3.806.peg.
- Glycine + H+ + Lipoylprotein → S-Aminomethyldihydrolipoylprotein + CO2 in the cytosol. glycine-cleavage complex (EC 1.4.4.2), encoded by A15K_RS10150.
- S-Aminomethyldihydrolipoylprotein + 5,6,7,8-Tetrahydrofolate → Dihydrolipolprotein + 5,10-Methylenetetrahydrofolate + Ammonium in the cytosol. glycine cleavage complex (EC 2.1.2.10), encoded by (A15K_RS10145 and A15K_RS10140) or (WP_001028626.1 or A15K_RS12125).
- Dihydrolipolprotein + NAD+ → H+ + Lipoylprotein + NADH in the cytosol. glycine-cleavage complex (EC 1.8.1.4), encoded by A15K_RS00465 or (A15K_RS10145 and A15K_RS10150) or (unknown gene and A15K_RS10145 and unknown gene).
- L-serine + 5,6,7,8-Tetrahydrofolate ⇌ Glycine + H2O + 5,10-Methylenetetrahydrofolate in the cytosol. Glycine Hydroxymethyltransferase, Reversible (EC 2.1.2.1), encoded by 1181751.3.2757.peg.
- Acetyl-CoA + Glycine ⇌ L-2-amino-3-oxobutanoic acid + CoA in the cytosol. glycine C-acetyltransferase (EC 2.3.1.29), encoded by 1181751.3.3359_5.peg or 1181751.3.4048_4.peg.
- NAD+ + L-threonine → L-2-amino-3-oxobutanoic acid + H+ + NADH in the cytosol. L-threonine dehydrogenase (EC 1.1.1.103), encoded by 1181751.3.4047.peg.
- L-threonine → 2-Oxobutanoate + Ammonium in the cytosol. L-Threonine Deaminase (EC 4.3.1.19), encoded by 1181751.3.3520_2.peg or 1181751.3.4211_3.peg.
- H2O + H+ + O-Carbamoyl-L-serine ⇌ CO2 + 2 Ammonium + Pyruvate in the cytosol. O-carbamoyl-L-serine ammonia-lyase (decarboxylating; pyruvate-forming), encoded by WP_000626404.1.
- 3-Phospho-D-glycerate + NAD+ ⇌ 3-phosphonatooxypyruvate(3-) + H+ + NADH in the cytosol. 3-Phospho-D-glycerateNAD+ 2-oxidoreductase (EC 1.1.1.95), encoded by 1181751.3.3029.peg or 1181751.3.952.peg.
- 3-phosphonatooxypyruvate(3-) + L-glutamate → 2-Oxoglutarate + O-Phospho-L-serine in the cytosol. Phosphoserine Transaminase (EC 2.6.1.52), encoded by 1181751.3.844_2.peg.
- H2O + O-Phospho-L-serine → phosphate + L-serine in the cytosol. Phosphoserine Phosphatase (L-Serine) (EC 3.1.3.3), encoded by 1181751.3.5045_4.peg.
- D-serine → Ammonium + Pyruvate in the cytosol. d_Serine deaminase (EC 4.3.1.18), encoded by WP_001539266.1 or A15K_RS12675.